Pathway: Biosynthesis of siderophore group nonribosomal peptides - Klebsiella pneumoniae 34618
KEGG pathway kpnu01053
Organism: Klebsiella pneumoniae 34618 (Prokaryotes > Bacteria > Enterobacteria > Klebsiella)
The steps and any description are KEGG's general ones. This genome's genes are matched to them by orthology.
Class: Metabolism > Metabolism of terpenoids and polyketides

[Reactions]
- Chorismate <=> Isochorismate (R01717, EC 5.4.4.2). Catalysed by isochorismate synthase: LI86_19050; menaquinone-specific isochorismate synthase: LI86_07760.
- Isochorismate => (2S,3S)-2,3-Dihydro-2,3-dihydroxybenzoate. Isochorismate + H2O <=> (2S,3S)-2,3-Dihydro-2,3-dihydroxybenzoate + Pyruvate (R03037, EC 3.3.2.1). Catalysed by bifunctional isochorismate lyase / aryl carrier protein: LI86_19040.
- (2S,3S)-2,3-Dihydro-2,3-dihydroxybenzoate => 2,3-Dihydroxybenzoate. (2S,3S)-2,3-Dihydro-2,3-dihydroxybenzoate + NAD+ <=> 2,3-Dihydroxybenzoate + NADH + H+ (R01505, EC 1.3.1.28). Catalysed by 2,3-dihydro-2,3-dihydroxybenzoate dehydrogenase: LI86_19035.
- 2,3-Dihydroxybenzoate => Enterochelin. 6 ATP + 3 2,3-Dihydroxybenzoate + 3 L-Serine <=> Enterochelin + 6 AMP + 6 Diphosphate (R07644, EC 6.3.2.14). Catalysed by bifunctional isochorismate lyase / aryl carrier protein: LI86_19040; enterobactin synthetase component D / holo-[acyl-carrier protein] synthase: LI86_19100; 2,3-dihydroxybenzoate---[aryl-carrier protein] ligase: entE (LI86_19045); L-serine---[L-seryl-carrier protein] ligase: entF (LI86_19080).

[Other genes on the map]
- LI86_19030: thioesterase [K24147]
